Path2Models BMID000000140336: Selenocompound metabolism
Organism: Methanohalobium evestigatum (strain DSM 3721 / OCM 161 / Z-7303)
6 reactions and 7 genes.
The model assigns no subsystems; reactions are grouped by the KEGG pathway of their KEGG reaction, so a group may be only a fragment of its pathway. Arrows are two-way because the pipeline did not curate directions.

1. Hydrogen selenide:NADP+ oxidoreductase (MNXR15372_i), EC 1.8.1.2, 1.8.1.9
   2 H(+) + 3 H2O + 3 NADP(+) + hydrogen selenide <=> 5 H(+) + selenous acid + 3 NADPH  (intracellular)
   Genes: trxB

2. R09367 (MNXR61124_i)
   H(+) + selenous acid + 4 glutathione <=> glutathione disulfide(2-) + 3 H2O + selenodiglutathione(2-)  (intracellular)

3. ATP:selenate adenylyltransferase (MNXR55908_i), EC 2.7.7.4
   2 H(+) + selenic acid + ATP <=> 2 H(+) + diphosphate(3-) + adenosine 5'-phosphoselenate  (intracellular)
   Genes: sat or MetaCyc_GHG3_792_MONOMER or MetaCyc_GHG3_903_MONOMER

4. Selenomethionine:tRNAMet ligase (AMP-forming) (MNXR59708_i), EC 6.1.1.10
   diphosphate(3-) + AMP + Sem-tRNA(Met) <=> L-selenomethionine + ATP + tRNA(Met)  (intracellular)
   Genes: metG

5. 5-methyltetrahydropteroyltri-L-glutamate:L-selenohomocysteine Se-methyltransferase (MNXR61122_i), EC 2.1.1.13, 2.1.1.14
   5 H(+) + L-selenomethionine + tetrahydropteroyltri-L-glutamate(4-) <=> 5 H(+) + selenohomocysteine + 5-methyltetrahydropteroyltri-L-glutamate(4-)  (intracellular)
   Genes: METEV_RS00070 or MetaCyc_GHG3_14_MONOMER

6. methaneselenol:NADP+ oxidoreductase (MNXR61128_i), EC 1.8.1.9
   2 H2O + 2 NADP(+) + methylselenol <=> 2 H(+) + Methylselenic acid + 2 NADPH  (intracellular)
   Genes: trxB

Genes: trxB, metG, sat, MetaCyc_GHG3_792_MONOMER, MetaCyc_GHG3_903_MONOMER, METEV_RS00070, MetaCyc_GHG3_14_MONOMER